Peptide metabolism in Bacillus atrophaeus ATCC 49822-1
Subsystem of AGORA 1.03 Bacillus atrophaeus ATCC 49822-1, a genome-scale metabolic model of Bacillus atrophaeus ATCC 49822-1. It holds 18 reactions and 4 genes.

- L-alanyl-L-aspartate + H2O ⇌ L-alanine + L-aspartate(1-) in the cytosol. Hydrolysis of L-alanyl-L-aspartate, encoded by (g.3133.peg.3722 or g.3133.peg.3709) or g.3133.peg.1659 or g.3133.peg.299.
- L-alanyl-L-glutamine + H2O ⇌ L-alanine + L-glutamine in the cytosol. Hydrolysis of L-alanyl-L-glutamine, encoded by (g.3133.peg.3722 or g.3133.peg.3709) or g.3133.peg.1659 or g.3133.peg.299.
- L-alanyl-L-glutamate + H2O ⇌ L-alanine + L-glutamate(1-) in the cytosol. Hydrolysis of L-alanyl-L-glutamate, encoded by (g.3133.peg.3722 or g.3133.peg.3709) or g.3133.peg.1659 or g.3133.peg.299.
- L-alanylglycine + H2O ⇌ L-alanine + Glycine in the cytosol. Hydrolysis of L-alanylglycine, encoded by (g.3133.peg.3709 or g.3133.peg.3722) or g.3133.peg.1659 or g.3133.peg.299.
- L-alanyl-L-histidine + H2O ⇌ L-alanine + L-histidine in the cytosol. Hydrolysis of L-alanyl-L-histidine, encoded by (g.3133.peg.3722 or g.3133.peg.3709) or g.3133.peg.1659 or g.3133.peg.299.
- L-alanyl-L-leucine + H2O ⇌ L-alanine + L-leucine in the cytosol. Hydrolysis of L-alanyl-L-leucine, encoded by (g.3133.peg.3709 or g.3133.peg.3722) or g.3133.peg.1659 or g.3133.peg.299.
- L-alanyl-L-threonine + H2O ⇌ L-alanine + L-threonine in the cytosol. Hydrolysis of L-alanyl-L-threonine, encoded by (g.3133.peg.3709 or g.3133.peg.3722) or g.3133.peg.1659 or g.3133.peg.299.
- H2O + L-methionyl-L-alanine ⇌ L-alanine + L-methionine in the cytosol. Hydrolysis of L-methionyl-L-alanine, encoded by (g.3133.peg.3709 or g.3133.peg.3722) or g.3133.peg.1659 or g.3133.peg.299.
- Glycyl-L-methionine + H2O ⇌ Glycine + L-methionine in the cytosol. Hydrolysis of Glycyl-L-methionine, encoded by (g.3133.peg.3722 or g.3133.peg.3709) or g.3133.peg.1659 or g.3133.peg.299.
- Glycyl-L-asparagine + H2O ⇌ L-asparagine + Glycine in the cytosol. Hydrolysis of Glycyl-L-asparagine, encoded by (g.3133.peg.3722 or g.3133.peg.3709) or g.3133.peg.1659 or g.3133.peg.299.
- Glycyl-L-aspartate + H2O ⇌ L-aspartate(1-) + Glycine in the cytosol. Hydrolysis of Glycyl-L-aspartate, encoded by (g.3133.peg.3722 or g.3133.peg.3709) or g.3133.peg.1659 or g.3133.peg.299.
- Glycyl-L-glutamine + H2O ⇌ L-glutamine + Glycine in the cytosol. Hydrolysis of Glycyl-L-glutamine, encoded by (g.3133.peg.3722 or g.3133.peg.3709) or g.3133.peg.1659 or g.3133.peg.299.
- Glycyl-L-glutamate + H2O ⇌ L-glutamate(1-) + Glycine in the cytosol. Hydrolysis of Glycyl-L-glutamate, encoded by (g.3133.peg.3722 or g.3133.peg.3709) or g.3133.peg.1659 or g.3133.peg.299.
- Glycylleucine + H2O ⇌ Glycine + L-leucine in the cytosol. Hydrolysis of Glycylleucine (EC 3.4.11.2), encoded by (g.3133.peg.3722 or g.3133.peg.3709) or g.3133.peg.1659 or g.3133.peg.299.
- Glycylphenylalanine + H2O ⇌ Glycine + L-phenylalanine in the cytosol. Hydrolysis of Glycylphenylalanine (EC 3.4.11.2, 3.4.13), encoded by (g.3133.peg.3709 or g.3133.peg.3722) or g.3133.peg.1659 or g.3133.peg.299.
- Glycylproline + H2O ⇌ Glycine + L-proline in the cytosol. Hydrolysis of Prolylglycine (EC 3.4.13.18), encoded by (g.3133.peg.3722 or g.3133.peg.3709) or g.3133.peg.1659 or g.3133.peg.299.
- Glycyl-L-tyrosine + H2O ⇌ Glycine + L-tyrosine in the cytosol. Hydrolysis of Glycyl-L-tyrosine, encoded by (g.3133.peg.3722 or g.3133.peg.3709) or g.3133.peg.1659 or g.3133.peg.299.
- Gly-Cys + H2O → L-cysteine + Glycine in the cytosol. Gly-Cys aminopeptidase, encoded by (g.3133.peg.3709 or g.3133.peg.3722) or g.3133.peg.1659 or g.3133.peg.299.

Genes: g.3133.peg.3722, g.3133.peg.3709, g.3133.peg.1659, g.3133.peg.299